Histidine metabolism in Borreliella burgdorferi
Subsystem of 139.96 (emmamglass/Bacterial_Pathogens_GENRE_Database), a genome-scale metabolic model of Borreliella burgdorferi. It holds 3 reactions and 1 gene.
The model file names no subsystems; reactions are grouped by the subsystem or pathway that their identifiers have in BiGG, VMH, KEGG or MetaCyc, so a group may be only a fragment of its pathway.
Gene identifiers with a prefix, such as str:Sterm_2179, appear to be sequence matches in KEGG and can belong to other species.

1. L-Histidine Carboxy-Lyase (Histamine-Forming), EC 4.1.1.22, 4.1.1.28
   H+ + L-Histidine → Histamine + CO2  (cytosol)

2. 1-(5-phospho-D-ribosyl)-AMP 1,6-hydrolase, EC 3.5.4.19
   H2O + Phosphoribosyl-AMP ⇌ phosphoribosylformiminoaicar-phosphate  (cytosol)

3. 1-(5-Phosphoribosyl)-5-[(5-Phosphoribosylamino)Methylideneamino]Imidazole-4-Carboxamide Ketol-Isomerase, EC 5.3.1.16
   phosphoribosylformiminoaicar-phosphate ⇌ phosphoribulosylformimino-AICAR-phosphate  (cytosol)
   Genes: str:Sterm_2179